ModelinRefCondition_sqdg184_6_9_12_15_c (bgoli/cbmpy-dev): Transport, Outer Membrane Porin
Organism: an organism or community that the file does not name
44 reactions.
The model file names no subsystems; reactions are grouped by the subsystem or pathway that their identifiers have in BiGG, VMH, KEGG or MetaCyc, so a group may be only a fragment of its pathway.

1. calcium (Ca+2) transport via diffusion (extracellular to periplasm), EC 3.6.3.8
   Calcium [extracellular space] <=> Calcium [periplasm]

2. L-glutamate transport via diffusion (extracellular to periplasm)
   L-Glutamate [extracellular space] <=> L-Glutamate [periplasm]

3. Glycine transport via diffusion (extracellular to periplasm)
   Glycine [extracellular space] <=> Glycine [periplasm]

4. L-glutamine transport via diffusion (extracellular to periplasm)
   L-Glutamine [extracellular space] <=> L-Glutamine [periplasm]

5. iron (II) transport via diffusion (extracellular to periplasm)
   Fe2+ [extracellular space] <=> Fe2+ [periplasm]

6. molybdate transport via diffusion (extracellular to periplasm)
   Molybdate [extracellular space] <=> Molybdate [periplasm]

7. H2O transport via diffusion (extracellular to periplasm)
   H2O [extracellular space] <=> H2O [periplasm]

8. proton transport via diffusion (extracellular to periplasm)
   H+ [extracellular space] <=> H+ [periplasm]

9. Malate transport via diffusion (extracellular to periplasm)
   L-Malate [extracellular space] <=> L-Malate [periplasm]

10. pyruvate transport via diffusion (extracellular to periplasm)
   Pyruvate [extracellular space] <=> Pyruvate [periplasm]

11. alpha-ketoglutarate transport via diffusion (extracellular to periplasm)
   2-Oxoglutarate [extracellular space] <=> 2-Oxoglutarate [periplasm]

12. hydrogen transport
   H2 [extracellular space] <=> H2 [periplasm]

13. sucrose transport transport via diffusion (extracellular to periplasm)
   Sucrose [extracellular space] <=> Sucrose [periplasm]

14. glucose transport via diffusion (extracellular to periplasm)
   D-Glucose [extracellular space] <=> D-Glucose [periplasm]

15. L-leucine transport via diffusion (extracellular to periplasm)
   L-Leucine [extracellular space] <=> L-Leucine [periplasm]

16. copper (Cu+2) transport via diffusion (extracellular to periplasm)
   Cu2+ [extracellular space] <=> Cu2+ [periplasm]

17. L-alanine transport via diffusion (extracellular to periplasm)
   L-Alanine [extracellular space] <=> L-Alanine [periplasm]

18. ammonia transport via diffusion (extracellular to periplasm)
   Ammonium [extracellular space] <=> Ammonium [periplasm]

19. L-arginine transport via diffusion (extracellular to periplasm)
   L-Arginine [extracellular space] <=> L-Arginine [periplasm]

20. sulfate transport via diffusion (extracellular to periplasm)
   Sulfate [extracellular space] <=> Sulfate [periplasm]

21. spermidine transport via diffusion (extracellular to periplasm)
   Spermidine [extracellular space] <=> Spermidine [periplasm]

22. L-proline transport via diffusion (extracellular to periplasm)
   L-Proline [extracellular space] <=> L-Proline [periplasm]

23. putrescine transport via diffusion (extracellular to periplasm)
   Putrescine [extracellular space] <=> Putrescine [periplasm]

24. Ethanol transport via diffusion (extracellular to periplasm)
   Ethanol [extracellular space] <=> Ethanol [periplasm]

25. L-histidine transport via diffusion (extracellular to periplasm)
   L-Histidine [extracellular space] <=> L-Histidine [periplasm]

26. oxygen transport via diffusion (extracellular to periplasm)
   O2 [extracellular space] <=> O2 [periplasm]

27. iron (III) transport via diffusion (extracellular to periplasm)
   Fe3+ [extracellular space] <=> Fe3+ [periplasm]

28. acetate transport via diffusion (extracellular to periplasm)
   Acetate [extracellular space] <=> Acetate [periplasm]

29. Manganese (Mn+2) transport via diffusion (extracellular to periplasm)
   Mn2+ [extracellular space] <=> Mn2+ [periplasm]

30. sodium transport via diffusion (extracellular to periplasm)
   Sodium [extracellular space] <=> Sodium [periplasm]

31. L-lysine transport via diffusion (extracellular to periplasm)
   L-Lysine [extracellular space] <=> L-Lysine [periplasm]

32. Urea transport via diffusion (extracellular to periplasm)
   Urea [extracellular space] <=> Urea [periplasm]

33. nitrate transport via diffusion (extracellular to periplasm)
   Nitrate [extracellular space] <=> Nitrate [periplasm]

34. fumarate transport via diffusion (extracellular to periplasm)
   Fumarate [extracellular space] <=> Fumarate [periplasm]

35. D-fructose transport via diffusion (extracellular to periplasm)
   D-Fructose [extracellular space] <=> D-Fructose [periplasm]

36. cobalt (Co+2) transport via diffusion (extracellular to periplasm)
   Co2+ [extracellular space] <=> Co2+ [periplasm]

37. succinate transport via diffusion (extracellular to periplasm)
   Succinate [extracellular space] <=> Succinate [periplasm]

38. Cyanate transport via diffusion (extracellular to periplasm)
   Cyanate [extracellular space] <=> Cyanate [periplasm]

39. phosphate transport via diffusion (extracellular to periplasm)
   Phosphate [extracellular space] <=> Phosphate [periplasm]

40. citrate transport via diffusion (extracellular to periplasm)
   Citrate [extracellular space] <=> Citrate [periplasm]

41. L-serine transport via diffusion (extracellular to periplasm)
   L-Serine [extracellular space] <=> L-Serine [periplasm]

42. CO2 transport via diffusion (extracellular to periplasm)
   CO2 [extracellular space] <=> CO2 [periplasm]

43. zinc (Zn+2) transport via diffusion (extracellular to periplasm)
   Zinc [extracellular space] <=> Zinc [periplasm]

44. magnesium (Mg+2) transport via diffusion (extracellular to periplasm)
   magnesium [extracellular space] <=> magnesium [periplasm]